type I lipoteichoic acid biosynthesis (S. aureus) in Diaphorobacter nitroreducens
Subsystem of Diaphorobacter-nitroreducens (paromita98/RECONSTRUCTION-OF-GENOME-SCALE-METABOLIC-MODEL), a genome-scale metabolic model of Diaphorobacter nitroreducens. It holds 49 reactions and 1 gene.

- UTP + Glucose-1-phosphate <=> PPi + UDP-glucose in the cytosol. UTP:alpha-D-glucose-1-phosphate uridylyltransferase (EC 2.7.7.64, 2.7.7.9), encoded by NZ_CP016278_1_394368_393514.
- CTP + 1,2-diacyl-sn-glycerol 3-phosphate <=> PPi + H+ + CDP-diacylglycerol in the cytosol. CTP:phosphatidate cytidyltransferase (EC 2.7.7.41), no gene assigned.
- Glycerol-3-phosphate + CDP-diacylglycerol <=> CMP + Phosphatidylglycerophosphate in the cytosol. CDPdiacylglycerol:sn-glycerol-3-phosphate 3-phosphatidyltransferase (EC 2.7.8.5), no gene assigned.
- H2O + Phosphatidylglycerophosphate => Phosphate + H+ + Phosphatidylglycerol in the cytosol. Phosphatidylglycerophosphate phosphohydrolase (EC 3.1.3.27), no gene assigned.
- H2O + Phosphatidylglycerophosphate => Phosphate + H+ + Phospatidylglycerol (Ecoli) in the cytosol. Phosphatidylglycerol phosphate phosphatase (Ecoli) (EC 3.1.3.27), no gene assigned.
- CTP + 1,2-didodecanoyl-sn-glycerol 3-phosphate => PPi + H+ + CDP-1,2-didodecanoylglycerol in the cytosol. CDP-diacylglycerol synthetase (n-C12:0) (EC 2.7.7.41), no gene assigned.
- Glycerol-3-phosphate + CDP-1,2-didodecanoylglycerol => CMP + Phosphatidylglycerophosphate didodecanoyl in the cytosol. Phosphatidylglycerol synthase (n-C12:0) (EC 2.7.8.5), no gene assigned.
- H2O + Phosphatidylglycerophosphate didodecanoyl => Phosphate + H+ + Phosphatidylglycerol didodecanoyl in the cytosol. phosphatidylglycerol phosphate phosphatase (n-C14:0) (EC 3.1.3.27), no gene assigned.
- CTP + 1,2-ditetradecanoyl-sn-glycerol 3-phosphate => PPi + H+ + CDP-1,2-ditetradecanoylglycerol in the cytosol. CDP-diacylglycerol synthetase (n-C14:0) (EC 2.7.7.41), no gene assigned.
- Glycerol-3-phosphate + CDP-1,2-ditetradecanoylglycerol => CMP + Phosphatidylglycerophosphate ditetradecanoyl in the cytosol. Phosphatidylglycerol synthase (n-C14:0) (EC 2.7.8.5), no gene assigned.
- H2O + Phosphatidylglycerophosphate ditetradecanoyl => Phosphate + H+ + Phosphatidylglycerol ditetradecanoyl in the cytosol. phosphatidylglycerol phosphate phosphatase (n-C14:0) (EC 3.1.3.27), no gene assigned.
- CTP + 1,2-ditetradec-7-enoyl-sn-glycerol 3-phosphate => PPi + H+ + CDP-1,2-ditetradec-7-enoylglycerol in the cytosol. CDP-diacylglycerol synthetase (n-C14:1) (EC 2.7.7.41), no gene assigned.
- Glycerol-3-phosphate + CDP-1,2-ditetradec-7-enoylglycerol => CMP + Phosphatidylglycerophosphate ditetradec-7-enoyl in the cytosol. Phosphatidylglycerol synthase (n-C14:1) (EC 2.7.8.5), no gene assigned.
- H2O + Phosphatidylglycerophosphate ditetradec-7-enoyl => Phosphate + H+ + Phosphatidylglycerol ditetradec-7-enoyl in the cytosol. phosphatidylglycerol phosphate phosphatase (n-C14:1) (EC 3.1.3.27), no gene assigned.
- CTP + 1,2-dihexadecanoyl-sn-glycerol 3-phosphate => PPi + H+ + CDP-1,2-dihexadecanoylglycerol in the cytosol. CDP-diacylglycerol synthetase (n-C16:0) (EC 2.7.7.41), no gene assigned.
- Glycerol-3-phosphate + CDP-1,2-dihexadecanoylglycerol => CMP + Phosphatidylglycerophosphate dihexadecanoyl in the cytosol. Phosphatidylglycerol synthase (n-C16:0) (EC 2.7.8.5), no gene assigned.
- H2O + Phosphatidylglycerophosphate dihexadecanoyl => Phosphate + H+ + Phosphatidylglycerol dihexadecanoyl in the cytosol. phosphatidylglycerol phosphate phosphatase (n-C16:0) (EC 3.1.3.27), no gene assigned.
- CTP + 1,2-dihexadec-9-enoyl-sn-glycerol 3-phosphate => PPi + H+ + CDP-1,2-dihexadec-9-enoylglycerol in the cytosol. CDP-diacylglycerol synthetase (n-C16:1) (EC 2.7.7.41), no gene assigned.
- Glycerol-3-phosphate + CDP-1,2-dihexadec-9-enoylglycerol => CMP + Phosphatidylglycerophosphate dihexadec-9-enoyl in the cytosol. Phosphatidylglycerol synthase (n-C16:1) (EC 2.7.8.5), no gene assigned.
- H2O + Phosphatidylglycerophosphate dihexadec-9-enoyl => Phosphate + H+ + Phosphatidylglycerol dihexadec-9-enoyl in the cytosol. phosphatidylglycerol phosphate phosphatase (n-C16:1) (EC 3.1.3.27), no gene assigned.
- CTP + 1,2-dioctadecanoyl-sn-glycerol 3-phosphate => PPi + H+ + CDP-1,2-dioctadecanoylglycerol in the cytosol. CDP-diacylglycerol synthetase (n-C18:0) (EC 2.7.7.41), no gene assigned.
- Glycerol-3-phosphate + CDP-1,2-dioctadecanoylglycerol => CMP + Phosphatidylglycerophosphate dioctadecanoyl in the cytosol. Phosphatidylglycerol synthase (n-C18:0) (EC 2.7.8.5), no gene assigned.
- H2O + Phosphatidylglycerophosphate dioctadecanoyl => Phosphate + H+ + Phosphatidylglycerol dioctadecanoyl in the cytosol. phosphatidylglycerol phosphate phosphatase (n-C18:0) (EC 3.1.3.27), no gene assigned.
- CTP + 1,2-dioctadec-11-enoyl-sn-glycerol 3-phosphate => PPi + H+ + CDP-1,2-dioctadec-11-enoylglycerol in the cytosol. CDP-diacylglycerol synthetase (n-C18:1) (EC 2.7.7.41), no gene assigned.
- Glycerol-3-phosphate + CDP-1,2-dioctadec-11-enoylglycerol => CMP + Phosphatidylglycerophosphate dioctadec-11-enoyl in the cytosol. Phosphatidylglycerol synthase (n-C18:1) (EC 2.7.8.5), no gene assigned.
- H2O + Phosphatidylglycerophosphate dioctadec-11-enoyl => Phosphate + H+ + Phosphatidylglycerol dioctadec-11-enoyl in the cytosol. phosphatidylglycerol phosphate phosphatase (n-C18:1) (EC 3.1.3.27), no gene assigned.
- CTP + 1,2-diisoheptadecanoyl-sn-glycerol 3-phosphate <=> PPi + H+ + CDP-1,2-diisoheptadecanoylglycerol in the cytosol. isoheptadecanoyl-phosphatidate cytidylyltransferase (EC 2.7.7.41), no gene assigned.
- Glycerol-3-phosphate + CDP-1,2-diisoheptadecanoylglycerol <=> CMP + Diisoheptadecanoylphosphatidylglycerophosphate in the cytosol. isoheptadecanoyl-CDPdiacylglycerol:sn-glycerol-3-phosphate 3-phosphatidyltransferase (EC 2.7.8.5), no gene assigned.
- H2O + Diisoheptadecanoylphosphatidylglycerophosphate => Phosphate + H+ + Diisoheptadecanoylphosphatidylglycerol in the cytosol. isoheptadecanoyl-Phosphatidylglycerophosphate phosphohydrolase (EC 3.1.3.27), no gene assigned.
- CTP + 1,2-dianteisoheptadecanoyl-sn-glycerol 3-phosphate <=> PPi + H+ + CDP-1,2-dianteisoheptadecanoylglycerol in the cytosol. anteisoheptadecanoyl-phosphatidate cytidylyltransferase (EC 2.7.7.41), no gene assigned.
- Glycerol-3-phosphate + CDP-1,2-dianteisoheptadecanoylglycerol <=> CMP + Dianteisoheptadecanoylphosphatidylglycerophosphate in the cytosol. anteisoheptadecanoyl-CDPdiacylglycerol:sn-glycerol-3-phosphate 3-phosphatidyltransferase (EC 2.7.8.5), no gene assigned.
- H2O + Dianteisoheptadecanoylphosphatidylglycerophosphate => Phosphate + H+ + Dianteisoheptadecanoylphosphatidylglycerol in the cytosol. anteisoheptadecanoyl-Phosphatidylglycerophosphate phosphohydrolase (EC 3.1.3.27), no gene assigned.
- CTP + 1,2-diisotetradecanoyl-sn-glycerol 3-phosphate <=> PPi + H+ + CDP-1,2-diisotetradecanoylglycerol in the cytosol. isotetradecanoyl-phosphatidate cytidylyltransferase (EC 2.7.7.41), no gene assigned.
- Glycerol-3-phosphate + CDP-1,2-diisotetradecanoylglycerol <=> CMP + Diisotetradecanoylphosphatidylglycerophosphate in the cytosol. isotetradecanoyl-CDPdiacylglycerol:sn-glycerol-3-phosphate 3-phosphatidyltransferase (EC 2.7.8.5), no gene assigned.
- H2O + Diisotetradecanoylphosphatidylglycerophosphate => Phosphate + H+ + Diisotetradecanoylphosphatidylglycerol in the cytosol. isotetradecanoyl-Phosphatidylglycerophosphate phosphohydrolase (EC 3.1.3.27), no gene assigned.
- CTP + 1,2-diisopentadecanoyl-sn-glycerol 3-phosphate <=> PPi + H+ + CDP-1,2-diisopentadecanoylglycerol in the cytosol. isopentadecanoyl-phosphatidate cytidylyltransferase (EC 2.7.7.41), no gene assigned.
- Glycerol-3-phosphate + CDP-1,2-diisopentadecanoylglycerol <=> CMP + Diisopentadecanoylphosphatidylglycerophosphate in the cytosol. isopentadecanoyl-CDPdiacylglycerol:sn-glycerol-3-phosphate 3-phosphatidyltransferase (EC 2.7.8.5), no gene assigned.
- H2O + Diisopentadecanoylphosphatidylglycerophosphate => Phosphate + H+ + Diisopentadecanoylphosphatidylglycerol in the cytosol. isopentadecanoyl-Phosphatidylglycerophosphate phosphohydrolase (EC 3.1.3.27), no gene assigned.
- CTP + 1,2-dianteisopentadecanoyl-sn-glycerol 3-phosphate <=> PPi + H+ + CDP-1,2-dianteisopentadecanoylglycerol in the cytosol. anteisopentadecanoyl-phosphatidate cytidylyltransferase (EC 2.7.7.41), no gene assigned.
- Glycerol-3-phosphate + CDP-1,2-dianteisopentadecanoylglycerol <=> CMP + Dianteisopentadecanoylphosphatidylglycerophosphate in the cytosol. anteisopentadecanoyl-CDPdiacylglycerol:sn-glycerol-3-phosphate 3-phosphatidyltransferase (EC 2.7.8.5), no gene assigned.
- H2O + Dianteisopentadecanoylphosphatidylglycerophosphate => Phosphate + H+ + Dianteisopentadecanoylphosphatidylglycerol in the cytosol. anteisopentadecanoyl-Phosphatidylglycerophosphate phosphohydrolase (EC 3.1.3.27), no gene assigned.
- CTP + 1,2-diisohexadecanoyl-sn-glycerol 3-phosphate <=> PPi + H+ + CDP-1,2-diisohexadecanoylglycerol in the cytosol. isohexadecanoyl-phosphatidate cytidylyltransferase (EC 2.7.7.41), no gene assigned.
- Glycerol-3-phosphate + CDP-1,2-diisohexadecanoylglycerol <=> CMP + Diisohexadecanoylphosphatidylglycerophosphate in the cytosol. isohexadecanoyl-CDPdiacylglycerol:sn-glycerol-3-phosphate 3-phosphatidyltransferase (EC 2.7.8.5), no gene assigned.
- H2O + Diisohexadecanoylphosphatidylglycerophosphate => Phosphate + H+ + Diisohexadecanoylphosphatidylglycerol in the cytosol. isohexadecanoyl-Phosphatidylglycerophosphate phosphohydrolase (EC 3.1.3.27), no gene assigned.
- CTP + 2-O-(3’-hydroxy)geranyl-3-O-geranyl-sn-glycerol => PPi + CDP-2-O-(3’-hydroxy)geranyl-3-O-geranyl-sn-glycerol in the cytosol. CDP-2-O-(3'-hydroxy)geranyl-3-O-geranyl-sn-glycerol synthase (EC 2.7.7.41), no gene assigned.
- H2O + phosphatidylglycerolphosphate (1-oleoyl, 2-palmitoyl) => Phosphate + (2S)-2,3-dihydroxypropyl (2R)-2-(hexadecanoyloxy)-3-[(9Z)-octadec-9-enoyloxy]propyl phosphate in the cytosol. PGP phosphatase (EC 3.1.3.27), no gene assigned.
- H2O + phosphatidylglycerolphosphate (1,2-di-stearoyl) => Phosphate + phosphatidylglycerol (dioctadecanoyl, n-C18:0) in the cytosol. phosphatidylglycerol phosphatase (EC 3.1.3.27), no gene assigned.
- H2O + 1,2-dipalmitoyl-phosphatidylglycerol-phosphate => Phosphate + (2R)-2,3-bis(hexadecanoyloxy)propyl (2S)-2,3-dihydroxypropyl phosphate in the cytosol. phosphatidylglycerol phosphatase (EC 3.1.3.27), no gene assigned.
- H2O + Phosphatidylglycerophosphate (dihexadec-9-enoyl, n-C16:1) => Phosphate + phosphatidylglycerol (dihexadec-9-enoyl, n-C16:1) in the cytosol. phosphatidylglycerol phosphatase (EC 3.1.3.27), no gene assigned.